Path2Models BMID000000141776: Glycine, serine and threonine metabolism
Organism: Erwinia billingiae (strain Eb661)
40 reactions and 74 genes.
The model assigns no subsystems; reactions are grouped by the KEGG pathway of their KEGG reaction, so a group may be only a fragment of its pathway. Arrows are two-way because the pipeline did not curate directions.

1. L-2,4-diaminobutyrate:2-oxoglutarate 4-aminotransferase (MNXR30981_i), EC 2.6.1.-, 2.6.1.76
   2-oxoglutarate + L-2,4-diazaniumylbutyrate <-> L-aspartate 4-semialdehyde + L-glutamate  (intracellular)
   Genes: EBC_RS12855 or MetaCyc_GHYX_2270_MONOMER

2. L-Aspartate-4-semialdehyde:NADP+ oxidoreductase (phosphorylating) (MNXR832_i), EC 1.2.1.11
   H(+) + 4-phosphonato-L-aspartic acid(2-) + NADPH <-> L-aspartate 4-semialdehyde + NADP(+) + phosphate  (intracellular)
   Genes: asd or MetaCyc_GHYX_3181_MONOMER or MetaCyc_GHYX_4321_MONOMER

3. L-Homoserine:NAD+ oxidoreductase (MNXR3044_i), EC 1.1.1.3
   H(+) + NADH(2-) + L-aspartate 4-semialdehyde <-> L-homoserine zwitterion + NAD(+)  (intracellular)
   Genes: EBC_RS02210 or thrA

4. ATP:L-homoserine O-phosphotransferase (MNXR3047_i), EC 2.7.1.39
   H(+) + O-phosphonato-L-homoserine(2-) + ADP <-> ATP + L-homoserine zwitterion  (intracellular)
   Genes: thrB or MetaCyc_GHYX_697_MONOMER

5. L-homoserine:NADP+ oxidoreductase (MNXR3045_i), EC 1.1.1.3
   H(+) + L-aspartate 4-semialdehyde + NADPH <-> L-homoserine zwitterion + NADP(+)  (intracellular)
   Genes: EBC_RS02210 or thrA or MetaCyc_GHYX_696_MONOMER

6. p-Cumic alcohol:NADP+ oxidoreductase (MNXR947_i), EC 1.2.1.8
   H2O + betaine aldehyde + NADP(+) <-> 2 H(+) + betaine + NADPH  (intracellular)
   Genes: betB or EBC_RS13440

7. p-cumic alcohol:NAD+ oxidoreductase (MNXR946_i), EC 1.2.1.3, 1.2.1.8
   H2O + betaine aldehyde + NAD(+) <-> 2 H(+) + NADH(2-) + betaine  (intracellular)
   Genes: betB or EBC_RS13440 or MetaCyc_GHYX_2003_MONOMER

8. Trimethylaminoacetate:L-homosysteine S-methyltransferase (MNXR949_i), EC 2.1.1.5
   homocysteine zwitterion + betaine <-> N,N-dimethylglycine zwitterion + L-methionine zwitterion  (intracellular)
   Genes: metE or metH or EBC_RS06535 or EBC_RS15255 or mmuM

9. 3-Phospho-D-glycerate:NAD+ 2-oxidoreductase (MNXR4184_i), EC 1.1.1.95
   H(+) + NADH(2-) + 3-phospho-hydroxypyruvate <-> 3-phospho-D-glycerate + NAD(+)  (intracellular)
   Genes: EBC_RS05465 or EBC_RS14475 or serA or MetaCyc_GHYX_3737_MONOMER

10. 2-Phospho-D-glycerate 2,3-phosphomutase (MNXR4195_i), EC 5.4.2.1, 5.4.2.4
   3-phospho-D-glycerate <-> 2-phospho-D-glycerate  (intracellular)
   Genes: gpmB or gpmA or EBC_RS00495 or MetaCyc_GHYX_691_MONOMER or MetaCyc_GHYX_1376_MONOMER or MetaCyc_GHYX_5018_MONOMER

11. ATP:(R)-glycerate 2-phosphotransferase (MNXR2757_i), EC 2.7.1.165, 2.7.1.31
   H(+) + 2-phospho-D-glycerate + ADP <-> D-glycerate + ATP  (intracellular)
   Genes: MetaCyc_GHYX_3635_MONOMER or MetaCyc_GHYX_4583_MONOMER

12. ATP:(R)-glycerate 3-phosphotransferase (MNXR2756_i), EC 2.7.1.31
   H(+) + 3-phospho-D-glycerate + ADP <-> D-glycerate + ATP  (intracellular)
   Genes: EBC_RS19480 or MetaCyc_GHYX_3635_MONOMER

13. D-Glycerate:NAD+ 2-oxidoreductase (MNXR2769_i), EC 1.1.1.26, 1.1.1.29, 1.1.1.79, 1.1.1.81
   H(+) + NADH(2-) + 3-hydroxypyruvate <-> D-glycerate + NAD(+)  (intracellular)
   Genes: ghrA or EBC_RS15795 or EBC_RS15860 or EBC_RS21310 or EBC_RS24085

14. D-Glycerate:NADP+ 2-oxidoreductase (MNXR3016_i), EC 1.1.1.79, 1.1.1.81, 1.1.1.92
   H(+) + 3-hydroxypyruvate + NADPH <-> D-glycerate + NADP(+)  (intracellular)
   Genes: ghrA or EBC_RS15795 or EBC_RS15860 or EBC_RS21310 or EBC_RS24085 or MetaCyc_GHYX_4583_MONOMER

15. R08558 (MNXR18214_i), EC 1.1.1.-, 1.1.1.1
   H(+) + betaine aldehyde + NADPH <-> NADP(+) + choline  (intracellular)
   Genes: betA

16. choline:acceptor 1-oxidoreductase (MNXR56289_i), EC 1.1.99.1
   choline + an oxidized electron acceptor <-> AH2 + betaine aldehyde  (intracellular)
   Genes: betA or MetaCyc_GHYX_2004_MONOMER

17. R08557 (MNXR1151_i), EC 1.1.1.-, 1.1.1.1, 1.1.99.1
   H(+) + NADH(2-) + betaine aldehyde <-> NAD(+) + choline  (intracellular)
   Genes: betA

18. L-threonine:NAD+ oxidoreductase (MNXR5057_i), EC 1.1.1.103
   2 H(+) + NADH(2-) + L-2-amino-3-oxobutanoate <-> L-threonine zwitterion + NAD(+)  (intracellular)
   Genes: tdh or MetaCyc_GHYX_84_MONOMER

19. dihydrolipoylprotein:NAD+ oxidoreductase (MNXR2572_i), EC 1.8.1.4
   H(+) + NADH(2-) + lipoylprotein <-> dihydrolipoylprotein + NAD(+)  (intracellular)
   Genes: lpdA

20. S-aminomethyldihydrolipoylprotein:(6S)-tetrahydrofolate aminomethyltransferase (ammonia-forming) (MNXR55550_i), EC 2.1.2.10
   NH4(+) + dihydrolipoylprotein + (6R)-5,10-methylenetetrahydrofolate <-> (6S)-5,6,7,8-tetrahydrofolate + S(8)-aminomethyldihydrolipoylprotein  (intracellular)
   Genes: gcvT or glyA

21. glycine:lipoylprotein oxidoreductase (decarboxylating and acceptor-aminomethylating) (MNXR55549_i), EC 1.4.4.2
   CO(2) + S(8)-aminomethyldihydrolipoylprotein <-> glycine + lipoylprotein  (intracellular)
   Genes: gcvP

22. L-Allothreonine acetaldehyde-lyase (MNXR5056_i), EC 4.1.2.48, 4.1.2.49, 4.1.2.5
   glycine + acetaldehyde <-> L-allothreonine zwitterion  (intracellular)
   Genes: ltaE

23. 5,10-Methylenetetrahydrofolate:glycine hydroxymethyltransferase (MNXR2619_i), EC 2.1.2.1
   (6R)-5,10-methylenetetrahydrofolate + H2O + glycine <-> L-serine + (6S)-5,6,7,8-tetrahydrofolate  (intracellular)
   Genes: glyA or gcvT or MetaCyc_GHYX_3470_MONOMER

24. O-phospho-L-serine phosphohydrolase (MNXR4486_i), EC 3.1.3.2, 3.1.3.26, 3.1.3.3, 3.1.3.8
   H2O + O-phospho-L-serine <-> L-serine + phosphate  (intracellular)
   Genes: serB or MetaCyc_GHYX_650_MONOMER

25. L-serine ammonia-lyase (MNXR4812_i), EC 4.2.1.13, 4.3.1.15, 4.3.1.17, 4.3.1.19
   NH4(+) + pyruvate <-> L-serine  (intracellular)
   Genes: EBC_RS14035 or ilvA or MetaCyc_GHYX_2545_MONOMER or MetaCyc_GHYX_2518_MONOMER

26. CDP-diacylglycerol:L-serine 3-phosphatidyltransferase (MNXR58187_i), EC 2.7.8.8
   H(+) + CMP + 3-sn-phosphatidyl-L-serine <-> a CDP-diacylglycerol + L-serine  (intracellular)
   Genes: pssA or MetaCyc_GHYX_3531_MONOMER

27. L-serine hydro-lyase [adding 1-C-(indol-3-yl)glycerol 3-phosphate; L-tryptophan and glyceraldehyde-3-phosphate-forming] (MNXR5139_i), EC 4.2.1.20
   H2O + D-glyceraldehyde 3-phosphate + L-tryptophan zwitterion <-> L-serine + (1S,2R)-1-C-(indol-3-yl)glycerol 3-phosphate(2-)  (intracellular)
   Genes: trpB or trpA or MetaCyc_GHYX_2444_MONOMER or MetaCyc_GHYX_2445_MONOMER

28. L-Serine:glyoxylate aminotransferase (MNXR5465_i), EC 2.6.1.45
   L-serine + glyoxylate <-> glycine + 3-hydroxypyruvate  (intracellular)
   Genes: glyA

29. L-threonine acetaldehyde-lyase (glycine-forming) (MNXR5055_i), EC 4.1.2.48, 4.1.2.5
   glycine + acetaldehyde <-> L-threonine zwitterion  (intracellular)
   Genes: ltaE

30. L-threonine ammonia-lyase (2-oxobutanoate-forming) (MNXR5058_i), EC 4.3.1.19
   NH4(+) + 2-oxobutanoate <-> L-threonine zwitterion  (intracellular)
   Genes: ilvA or MetaCyc_GHYX_198_MONOMER or MetaCyc_GHYX_2545_MONOMER

31. O-phospho-L-homoserine phosphate-lyase (adding water;L-threonine-forming) (MNXR5064_i), EC 4.2.3.1, 4.2.99.2
   O-phosphonato-L-homoserine(2-) + H2O <-> L-threonine zwitterion + phosphate  (intracellular)
   Genes: thrC or MetaCyc_GHYX_698_MONOMER

32. Acetyl-CoA:glycine C-acetyltransferase (MNXR2743_i), EC 2.3.1.29, 2.3.1.37
   H(+) + CoA + L-2-amino-3-oxobutanoate <-> acetyl-CoA(4-) + glycine  (intracellular)
   Genes: EBC_RS01760 or MetaCyc_GHYX_83_MONOMER

33. sarcosine:oxygen oxidoreductase (demethylating) (MNXR4772_i), EC 1.5.3.1
   H2O + sarcosine + dioxygen <-> hydrogen peroxide + glycine + formaldehyde  (intracellular)

34. L-serine hydro-lyase (adding homocysteine; L-cystathionine-forming) (MNXR1363_i), EC 4.2.1.22
   H2O + L-cystathionine dizwitterion <-> homocysteine zwitterion + L-serine  (intracellular)
   Genes: MetaCyc_GHYX_1061_MONOMER or MetaCyc_GHYX_3365_MONOMER

35. 3-Phosphoserine:2-oxoglutarate aminotransferase (MNXR32268_i), EC 2.6.1.52
   2-oxoglutarate + O-phospho-L-serine <-> 3-phospho-hydroxypyruvate + L-glutamate  (intracellular)
   Genes: serC or MetaCyc_GHYX_1554_MONOMER

36. ATP:L-aspartate 4-phosphotransferase (MNXR861_i), EC 2.7.2.4
   ATP + L-aspartate(1-) <-> 4-phosphonato-L-aspartic acid(2-) + ADP  (intracellular)
   Genes: EBC_RS02210 or lysC or thrA or MetaCyc_GHYX_696_MONOMER or MetaCyc_GHYX_169_MONOMER or MetaCyc_GHYX_325_MONOMER

37. L-2,4-diaminobutanoate carboxy-lyase (MNXR8729_i), EC 4.1.1.86
   H(+) + L-2,4-diazaniumylbutyrate <-> CO(2) + propane-1,3-diamine  (intracellular)
   Genes: EBC_RS12860 or EBC_RS14240 or MetaCyc_GHYX_2271_MONOMER or MetaCyc_GHYX_2562_MONOMER

38. L-cystathionine cysteine-lyase (deaminating; 2-oxobutanoate-forming) (MNXR1358_i), EC 4.4.1.1
   H2O + L-cystathionine dizwitterion <-> NH4(+) + 2-oxobutanoate + L-cysteine zwitterion  (intracellular)
   Genes: MetaCyc_GHYX_3365_MONOMER

39. aminoacetone:oxygen oxidoreductase(deaminating) (MNXR314_i), EC 1.4.3.21, 1.4.3.4
   NH4(+) + hydrogen peroxide + methylglyoxal <-> ammonioacetone + H2O + dioxygen  (intracellular)

40. Creatine amidinohydrolase (MNXR7024_i), EC 3.5.3.3
   H2O + creatine zwitterion <-> urea + sarcosine  (intracellular)

Genes: gpmB, gpmA, EBC_RS00495, MetaCyc_GHYX_691_MONOMER, MetaCyc_GHYX_1376_MONOMER, MetaCyc_GHYX_5018_MONOMER, EBC_RS12855, MetaCyc_GHYX_2270_MONOMER, betA, MetaCyc_GHYX_2004_MONOMER, betB, EBC_RS13440, MetaCyc_GHYX_2003_MONOMER, EBC_RS19480, MetaCyc_GHYX_3635_MONOMER, EBC_RS05465, EBC_RS14475, serA, MetaCyc_GHYX_3737_MONOMER, ltaE, EBC_RS02210, lysC, thrA, MetaCyc_GHYX_696_MONOMER, MetaCyc_GHYX_169_MONOMER, MetaCyc_GHYX_325_MONOMER, serC, MetaCyc_GHYX_1554_MONOMER, serB, MetaCyc_GHYX_650_MONOMER, glyA, gcvT, MetaCyc_GHYX_3470_MONOMER, ilvA, MetaCyc_GHYX_198_MONOMER, MetaCyc_GHYX_2545_MONOMER, thrC, MetaCyc_GHYX_698_MONOMER, tdh, MetaCyc_GHYX_84_MONOMER, EBC_RS01760, MetaCyc_GHYX_83_MONOMER, asd, MetaCyc_GHYX_3181_MONOMER, MetaCyc_GHYX_4321_MONOMER, EBC_RS14035, MetaCyc_GHYX_2518_MONOMER, thrB, MetaCyc_GHYX_697_MONOMER, gcvP, ghrA, EBC_RS15795, EBC_RS15860, EBC_RS21310, EBC_RS24085, MetaCyc_GHYX_4583_MONOMER, lpdA, pssA, MetaCyc_GHYX_3531_MONOMER, trpB, trpA, MetaCyc_GHYX_2444_MONOMER, MetaCyc_GHYX_2445_MONOMER, EBC_RS12860, EBC_RS14240, MetaCyc_GHYX_2271_MONOMER, MetaCyc_GHYX_2562_MONOMER, metE, metH, EBC_RS06535, EBC_RS15255, mmuM, MetaCyc_GHYX_3365_MONOMER, MetaCyc_GHYX_1061_MONOMER